De Novo Triacylglycerol Biosynthesis TG(18:3(6Z,9Z,12Z)/20:4(5Z,8Z,11Z,14Z)/22:5(7Z,10Z,13Z,16Z,19Z)) (SMP0067001, PW068011)

Organism: Mus musculus
Category: Metabolic

Description
A triglyceride (TG, triacylglycerol, TAG, or triacylglyceride) is an ester derived from glycerol and three fatty acids. Triglycerides are the main constituents of body fat in humans and other animals, as well as vegetable fat. They are also present in the blood to enable the bidirectional transference of adipose fat and blood glucose from the liver, and are a major component of human skin oils (Wikipedia). De novo biosynthesis of triglycerides is also known as the phosphatidic acid pathway, and it is mainly associated with the liver and adipose tissue. All membrane-localized enzymes are coloured dark green in the image. First, dihydroxyacetone phosphate (or glycerone phosphate) from glycolysis is used by the cytosolic enzyme glycerol-3-phosphate dehydrogenase [NAD(+)] to synthesize sn-glycerol 3-phosphate. Second, the mitochondrial outer membrane enzyme glycerol-3-phosphate acyltransferase esterifies an acyl-group to the sn-1 position of sn-glycerol 3-phosphate to form 1-acyl-sn-glycerol 3-phosphate (lysophosphatidic acid or LPA). The next three steps are localized to the endoplasmic reticulum membrane. The enzyme 1-acyl-sn-glycerol-3-phosphate acyltransferase converts LPA into phosphatidic acid (1,2-diacyl-sn-glycerol 3-phosphate) by esterifying an acyl-group to the sn-2 position of the glycerol backbone. Next, magnesium-dependent phosphatidate phosphatase catalyzes the conversion of phosphatidic acid into diacylglycerol. Last, the enzyme diacylglycerol O-acyltransferase synthesizes triacylglycerol from diacylglycerol and a fatty acyl-CoA.

Reactions
1. NADH + Dihydroxyacetone phosphate + Hydrogen Ion => NAD + Glycerol 3-phosphate; catalysed by Glycerol-3-phosphate dehydrogenase [NAD(+)], cytoplasmic (Gpd1)
2. gamma-Linolenoyl-CoA + Glycerol 3-phosphate => Coenzyme A + LPA(18:3(6Z,9Z,12Z)/0:0); catalysed by Glycerol-3-phosphate acyltransferase 1, mitochondrial (Gpam)
3. Transport: LPA(18:3(6Z,9Z,12Z)/0:0) [Mitochondrial Outer Membrane] => LPA(18:3(6Z,9Z,12Z)/0:0) [Endoplasmic Reticulum Membrane]
4. Arachidonyl-CoA + LPA(18:3(6Z,9Z,12Z)/0:0) => Coenzyme A + PA(18:3(6Z,9Z,12Z)/20:4(5Z,8Z,11Z,14Z)); catalysed by 1-acyl-sn-glycerol-3-phosphate acyltransferase beta (Agpat2)
5. Water + PA(18:3(6Z,9Z,12Z)/20:4(5Z,8Z,11Z,14Z)) => DG(18:3(6Z,9Z,12Z)/20:4(5Z,8Z,11Z,14Z)/0:0) + Phosphate; catalysed by Phosphatidate phosphatase LPIN1 (Lpin1)
6. Clupanodonoyl-CoA + DG(18:3(6Z,9Z,12Z)/20:4(5Z,8Z,11Z,14Z)/0:0) => Coenzyme A + TG(18:3(6Z,9Z,12Z)/20:4(5Z,8Z,11Z,14Z)/22:5(7Z,10Z,13Z,16Z,19Z)); catalysed by Diacylglycerol O-acyltransferase 1 (Dgat1)

Linked pathways
Glycolysis via Dihydroxyacetone phosphate

Proteins
Diacylglycerol O-acyltransferase 1 (Dgat1, Q9Z2A7); Glycerol-3-phosphate acyltransferase 1, mitochondrial (Gpam, Q61586); Phosphatidate phosphatase LPIN1 (Lpin1, Q91ZP3); 1-acyl-sn-glycerol-3-phosphate acyltransferase beta (Agpat2, Q8K3K7); Glycerol-3-phosphate dehydrogenase [NAD(+)], cytoplasmic (Gpd1, P13707)

Metabolites
Arachidonyl-CoA; Clupanodonoyl-CoA; Coenzyme A; DG(18:3(6Z,9Z,12Z)/20:4(5Z,8Z,11Z,14Z)/0:0); Dihydroxyacetone phosphate; Glycerol 3-phosphate; Hydrogen Ion; LPA(18:3(6Z,9Z,12Z)/0:0); NAD; NADH; PA(18:3(6Z,9Z,12Z)/20:4(5Z,8Z,11Z,14Z)); Phosphate; TG(18:3(6Z,9Z,12Z)/20:4(5Z,8Z,11Z,14Z)/22:5(7Z,10Z,13Z,16Z,19Z)); Water; gamma-Linolenoyl-CoA